A KEGG organism pathway
Organism: Mycobacterium intracellulare ATCC 13950 (Prokaryotes > Bacteria > Actinomycetota > Mycobacterium)
Genes are placed on KEGG's reference pathway by orthology. The organism may not use every step.

## Reaction sequence 1
(1) ADP => dADP. dADP + Thioredoxin disulfide + H2O <=> Thioredoxin + ADP (R02017, EC 1.17.4.1). Catalysed by ribonucleoside-diphosphate reductase alpha chain: OCU_37550; ribonucleoside-diphosphate reductase beta chain: OCU_37470, OCU_45640, OCU_48450.
(2) dADP <=> dATP. ATP + dADP <=> ADP + dATP (R01137, EC 2.7.4.6). Catalysed by nucleoside-diphosphate kinase: OCU_18070.
(3) New starting compound: GDP => dGDP. dGDP + Thioredoxin disulfide + H2O <=> GDP + Thioredoxin (R02019, EC 1.17.4.1). Catalysed by ribonucleoside-diphosphate reductase alpha chain: OCU_37550; ribonucleoside-diphosphate reductase beta chain: OCU_37470, OCU_45640, OCU_48450.
(4) dGDP <=> dGTP. ATP + dGDP <=> ADP + dGTP (R01857, EC 2.7.4.6). Catalysed by nucleoside-diphosphate kinase: OCU_18070.
(5) New starting compound: CDP => dCDP. dCDP + Thioredoxin disulfide + H2O <=> Thioredoxin + CDP (R02024, EC 1.17.4.1). Catalysed by ribonucleoside-diphosphate reductase alpha chain: OCU_37550; ribonucleoside-diphosphate reductase beta chain: OCU_37470, OCU_45640, OCU_48450.
(6) dCDP <=> dCTP. ATP + dCDP <=> ADP + dCTP (R02326, EC 2.7.4.6). Catalysed by nucleoside-diphosphate kinase: OCU_18070.
(7) New starting compound: UDP <=> dUDP. dUDP + Thioredoxin disulfide + H2O <=> Thioredoxin + UDP (R02018, EC 1.17.4.1). Catalysed by ribonucleoside-diphosphate reductase alpha chain: OCU_37550; ribonucleoside-diphosphate reductase beta chain: OCU_37470, OCU_45640, OCU_48450.
(8) dUDP <=> dUTP. ATP + dUDP <=> ADP + dUTP (R02331, EC 2.7.4.6). Catalysed by nucleoside-diphosphate kinase: OCU_18070.

## Reaction sequence 2
(1) UDP <=> dUDP. Reaction R02018 (OCU_37550, OCU_37470, OCU_45640, OCU_48450), as in step 7 of reaction sequence 1.
(2) dUDP <=> dUTP. Reaction R02331 (OCU_18070), as in step 8 of reaction sequence 1.
(3) dUTP => dUMP. dUTP + H2O <=> dUMP + Diphosphate (R02100, EC 3.6.1.23). Catalysed by dUTP diphosphatase: OCU_34210.
(4) dUMP => dTMP. dUMP + 5,10-Methylenetetrahydrofolate <=> Dihydrofolate + dTMP (R02101, EC 2.1.1.45). Catalysed by thymidylate synthase: OCU_34820. Alternatively: 5,10-Methylenetetrahydrofolate + dUMP + NADPH + H+ <=> Tetrahydrofolate + dTMP + NADP+ (R06613, EC 2.1.1.148). Catalysed by thymidylate synthase (FAD): OCU_34780.
(5) dTMP => dTDP. ATP + dTMP <=> ADP + dTDP (R02094, EC 2.7.4.9). Catalysed by dTMP kinase: OCU_40600.
(6) dTDP <=> dTTP. ATP + dTDP <=> ADP + dTTP (R02093, EC 2.7.4.6). Catalysed by nucleoside-diphosphate kinase: OCU_18070.

## Reaction sequence 3
(1) IMP => Xanthosine 5'-phosphate. IMP + NAD+ + H2O <=> Xanthosine 5'-phosphate + NADH + H+ (R01130, EC 1.1.1.205). Catalysed by IMP dehydrogenase: OCU_42140, OCU_42150.
(2) Xanthosine 5'-phosphate => GMP. ATP + Xanthosine 5'-phosphate + Ammonia <=> AMP + Diphosphate + GMP (R01230, EC 6.3.5.2). Catalysed by GMP synthase (glutamine-hydrolysing): OCU_42070. Alternatively: ATP + Xanthosine 5'-phosphate + L-Glutamine + H2O <=> AMP + Diphosphate + GMP + L-Glutamate (R01231, EC 6.3.5.2). Catalysed by GMP synthase (glutamine-hydrolysing): OCU_42070.
(3) GMP <=> GDP. ATP + GMP <=> ADP + GDP (R00332, EC 2.7.4.8). Catalysed by guanylate kinase: OCU_32220.
(4) GDP <=> GTP. ATP + GDP <=> ADP + GTP (R00330, EC 2.7.4.6). Catalysed by nucleoside-diphosphate kinase: OCU_18070.

## Reaction sequence 4
(1) UMP <=> UDP. ATP + UMP <=> ADP + UDP (R00158, EC 2.7.4.22). Catalysed by uridylate kinase: OCU_35670.
(2) UDP <=> UTP. ATP + UDP <=> ADP + UTP (R00156, EC 2.7.4.6). Catalysed by nucleoside-diphosphate kinase: OCU_18070.
(3) UTP => CTP. ATP + UTP + Ammonia <=> ADP + Orthophosphate + CTP (R00571, EC 6.3.4.2). Catalysed by CTP synthase: OCU_29060. Alternatively: ATP + UTP + L-Glutamine + H2O <=> ADP + Orthophosphate + CTP + L-Glutamate (R00573, EC 6.3.4.2). Catalysed by CTP synthase: OCU_29060.
(4) CTP <=> CDP. ATP + CDP <=> ADP + CTP (R00570, EC 2.7.4.6). Catalysed by nucleoside-diphosphate kinase: OCU_18070.

## Reaction sequence 5
(1) IMP => N6-(1,2-Dicarboxyethyl)-AMP. GTP + IMP + L-Aspartate <=> GDP + Orthophosphate + N6-(1,2-Dicarboxyethyl)-AMP (R01135, EC 6.3.4.4). Catalysed by adenylosuccinate synthase: OCU_46610.
(2) N6-(1,2-Dicarboxyethyl)-AMP => AMP. N6-(1,2-Dicarboxyethyl)-AMP <=> Fumarate + AMP (R01083, EC 4.3.2.2). Catalysed by adenylosuccinate lyase: OCU_06200.
(3) AMP <=> ADP. ATP + AMP <=> 2 ADP (R00127, EC 2.7.4.3). Catalysed by adenylate kinase: OCU_43000.
(4) ADP <=> ATP. ATP + NDP <=> ADP + Nucleoside triphosphate (R00331, EC 2.7.4.6). Catalysed by nucleoside-diphosphate kinase: OCU_18070.

## Further reactions
* Adenosine => Inosine. Adenosine + H2O <=> Inosine + Ammonia (R01560, EC 3.5.4.4). Catalysed by adenosine deaminase: OCU_41510; purine-nucleoside/S-methyl-5'-thioadenosine phosphorylase / adenosine deaminase: OCU_23080.
* Inosine <=> Hypoxanthine. Inosine + Orthophosphate <=> Hypoxanthine + alpha-D-Ribose 1-phosphate (R01863, EC 2.4.2.1). Catalysed by purine-nucleoside phosphorylase: OCU_41420; purine-nucleoside/S-methyl-5'-thioadenosine phosphorylase / adenosine deaminase: OCU_23080.
* Guanosine <=> Guanine. Guanosine + Orthophosphate <=> Guanine + alpha-D-Ribose 1-phosphate (R02147, EC 2.4.2.1). Catalysed by purine-nucleoside phosphorylase: OCU_41420; purine-nucleoside/S-methyl-5'-thioadenosine phosphorylase / adenosine deaminase: OCU_23080.
* Adenine <=> AMP. AMP + Diphosphate <=> Adenine + 5-Phospho-alpha-D-ribose 1-diphosphate (R00190, EC 2.4.2.7). Catalysed by adenine phosphoribosyltransferase: OCU_32900.
* Hypoxanthine => IMP. IMP + Diphosphate <=> Hypoxanthine + 5-Phospho-alpha-D-ribose 1-diphosphate (R01132, EC 2.4.2.8). Catalysed by hypoxanthine phosphoribosyltransferase: OCU_04470.
* GMP => IMP. IMP + Ammonia + NADP+ <=> GMP + NADPH + H+ (R01134, EC 1.7.1.7). Catalysed by GMP reductase: OCU_26900.
* dGTP => Deoxyguanosine. dGTP + H2O <=> Deoxyguanosine + Triphosphate (R01856, EC 3.1.5.1). Catalysed by dGTPase: OCU_20360.
* Deoxyguanosine <=> Guanine. Deoxyguanosine + Orthophosphate <=> Guanine + 2-Deoxy-D-ribose 1-phosphate (R01969, EC 2.4.2.1). Catalysed by purine-nucleoside phosphorylase: OCU_41420.
* Guanine => GMP. GMP + Diphosphate <=> Guanine + 5-Phospho-alpha-D-ribose 1-diphosphate (R01229, EC 2.4.2.8). Catalysed by hypoxanthine phosphoribosyltransferase: OCU_04470.
* dGMP <=> dGDP. ATP + dGMP <=> ADP + dGDP (R02090, EC 2.7.4.8). Catalysed by guanylate kinase: OCU_32220.
* Cytosine => Uracil. Cytosine + H2O <=> Uracil + Ammonia (R00974, EC 3.5.4.1). Catalysed by cytosine/creatinine deaminase: OCU_21930.
* Uracil => UMP. UMP + Diphosphate <=> Uracil + 5-Phospho-alpha-D-ribose 1-diphosphate (R00966, EC 2.4.2.9). Catalysed by pyrimidine operon attenuation protein / uracil phosphoribosyltransferase: OCU_32310.
* CMP <=> CDP. ATP + CMP <=> ADP + CDP (R00512, EC 2.7.4.25). Catalysed by CMP/dCMP kinase: OCU_28980.
* Cytidine => Uridine. Cytidine + H2O <=> Uridine + Ammonia (R01878, EC 3.5.4.5). Catalysed by cytidine deaminase: OCU_41530.
* dUMP => dUDP. ATP + dUMP <=> ADP + dUDP (R02098, EC 2.7.4.9). Catalysed by dTMP kinase: OCU_40600.
* dCMP <=> dCDP. ATP + dCMP <=> ADP + dCDP (R01665, EC 2.7.4.25). Catalysed by CMP/dCMP kinase: OCU_28980.
* Deoxycytidine => Deoxyuridine. Deoxycytidine + H2O <=> Deoxyuridine + Ammonia (R02485, EC 3.5.4.5). Catalysed by cytidine deaminase: OCU_41530.
* dCTP => dUTP. dCTP + H2O <=> dUTP + Ammonia (R02325, EC 3.5.4.13). Catalysed by dCTP deaminase: OCU_47090.
* Thymidine <=> Thymine. Thymidine + Orthophosphate <=> Thymine + 2-Deoxy-D-ribose 1-phosphate (R01570, EC 2.4.2.4). Catalysed by thymidine phosphorylase: OCU_41520.
* dTTP => dTMP. dTTP + H2O <=> dTMP + Diphosphate (R11323, EC 3.6.1.9, 3.6.1.-). Catalysed by nucleoside triphosphate diphosphatase: OCU_10510; nucleoside triphosphate pyrophosphatase: OCU_41100.
* Inosine => Hypoxanthine. Inosine + H2O <=> Hypoxanthine + D-Ribose (R01770, EC 3.2.2.1). Catalysed by purine nucleosidase: OCU_41990.
* Adenosine <=> AMP. ATP + Adenosine <=> ADP + AMP (R00185, EC 2.7.1.20). Catalysed by adenosine kinase: OCU_22580.
* Adenosine => Adenine. Adenosine + H2O <=> Adenine + D-Ribose (R01245, EC 3.2.2.1). Catalysed by purine nucleosidase: OCU_41990.
* Adenosine <=> Adenine. Adenosine + Orthophosphate <=> Adenine + alpha-D-Ribose 1-phosphate (R01561, EC 2.4.2.1). Catalysed by purine-nucleoside phosphorylase: OCU_41420; purine-nucleoside/S-methyl-5'-thioadenosine phosphorylase / adenosine deaminase: OCU_23080.
* Xanthine => Xanthosine 5'-phosphate. Xanthosine 5'-phosphate + Diphosphate <=> Xanthine + 5-Phospho-alpha-D-ribose 1-diphosphate (R02142, EC 2.4.2.8). Catalysed by hypoxanthine phosphoribosyltransferase: OCU_04470.
* Xanthosine => Xanthine. Xanthosine + H2O <=> Xanthine + D-Ribose (R02143, EC 3.2.2.1). Catalysed by purine nucleosidase: OCU_41990.
* Xanthosine <=> Xanthine. Xanthosine + Orthophosphate <=> Xanthine + alpha-D-Ribose 1-phosphate (R02297, EC 2.4.2.1). Catalysed by purine-nucleoside phosphorylase: OCU_41420.
* ATP => AMP. ATP + H2O <=> AMP + Diphosphate (R00087, EC 3.6.1.9). Catalysed by nucleoside triphosphate diphosphatase: OCU_10510.
* GTP => GMP. GTP + H2O <=> GMP + Diphosphate (R00426, EC 3.6.1.9). Catalysed by nucleoside triphosphate diphosphatase: OCU_10510.
* UTP => UMP. UTP + H2O <=> UMP + Diphosphate (R00662, EC 3.6.1.9, 3.6.1.-). Catalysed by nucleoside triphosphate diphosphatase: OCU_10510; nucleoside triphosphate pyrophosphatase: OCU_41100.
* CTP => CMP. CTP + H2O <=> CMP + Diphosphate (R00515, EC 3.6.1.9, 3.6.1.-). Catalysed by nucleoside triphosphate diphosphatase: OCU_10510; nucleoside triphosphate pyrophosphatase: OCU_41100.
* Guanosine => Guanine. Guanosine + H2O <=> Guanine + D-Ribose (R01677, EC 3.2.2.1). Catalysed by purine nucleosidase: OCU_41990.
* XTP => Xanthosine 5'-phosphate. XTP + H2O <=> Xanthosine 5'-phosphate + Diphosphate (R02720, EC 3.6.1.66). Catalysed by XTP/dITP diphosphohydrolase: OCU_16420.
* dIDP <=> dITP. ATP + dIDP <=> ADP + dITP (R03530, EC 2.7.4.6). Catalysed by nucleoside-diphosphate kinase: OCU_18070.
* dITP => 2'-Deoxyinosine 5'-phosphate. dITP + H2O <=> 2'-Deoxyinosine 5'-phosphate + Diphosphate (R03531, EC 3.6.1.66). Catalysed by XTP/dITP diphosphohydrolase: OCU_16420.
* Deoxyinosine <=> Hypoxanthine. Deoxyinosine + Orthophosphate <=> Hypoxanthine + 2-Deoxy-D-ribose 1-phosphate (R02748, EC 2.4.2.1). Catalysed by purine-nucleoside phosphorylase: OCU_41420.
* IDP <=> ITP. ATP + IDP <=> ADP + ITP (R00722, EC 2.7.4.6). Catalysed by nucleoside-diphosphate kinase: OCU_18070.
* dAMP <=> dADP. ATP + dAMP <=> ADP + dADP (R01547, EC 2.7.4.3). Catalysed by adenylate kinase: OCU_43000.
* Deoxyadenosine => Deoxyinosine. Deoxyadenosine + H2O <=> Deoxyinosine + Ammonia (R02556, EC 3.5.4.4). Catalysed by adenosine deaminase: OCU_41510.
* Deoxyadenosine <=> Adenine. Deoxyadenosine + Orthophosphate <=> Adenine + 2-Deoxy-D-ribose 1-phosphate (R02557, EC 2.4.2.1). Catalysed by purine-nucleoside phosphorylase: OCU_41420.

This pathway is Nucleotide metabolism - Mycobacterium intracellulare ATCC 13950.
KEGG pathway mia01232
Class: Pathway map

## Modules complete in this genome
* Adenine ribonucleotide biosynthesis, IMP => ADP,ATP (M00049)
* Guanine ribonucleotide biosynthesis, IMP => GDP,GTP (M00050)
* Pyrimidine ribonucleotide biosynthesis, UMP => UDP/UTP,CDP/CTP (M00052)
* Deoxyribonucleotide biosynthesis, ADP/GDP/CDP/UDP => dATP/dGTP/dCTP/dUTP (M00053)
* Pyrimidine deoxyribonucleotide biosynthesis, UDP => dTTP (M00938)
